Faecalibacterium prausnitzii A2 165 (maitevs/proyecto_redes): Vitamin B12 metabolism
Organism: Faecalibacterium prausnitzii
3 reactions and 3 genes.
The model file names no subsystems; reactions are grouped by the subsystem or pathway that their identifiers have in BiGG, VMH, KEGG or MetaCyc, so a group may be only a fragment of its pathway.

1. Sirohydrochlorin cobaltochelatase, irreversible (SHCHCC2)
   Co2+ + Sirohydrochlorin -> Cobalt-precorrin 2  (cytosol)
   Genes: 411483_3_2303_3_peg

2. Threonine-phosphate decarboxylase (THRPD)
   H+ + L-Threonine O-3-phosphate -> D-1-Aminopropan-2-ol O-phosphate + CO2  (cytosol)
   Genes: 411483_3_2287_peg

3. Precorrin-5 C1-methyltransferase, step 2 (CPC5MT2)
   S-Adenosyl-L-methionine + Cobalt-precorrin-5b -> S-Adenosyl-L-homocysteine + Cobalt-precorrin 6  (cytosol)
   Genes: 411483_3_2299_13_peg